KBase model GCF_001499615.1: Glycine, serine and threonine metabolism
Organism: Acetobacter senegalensis
20 reactions and 27 genes.
The model file names no subsystems; reactions are grouped by the subsystem or pathway that their identifiers have in BiGG, VMH, KEGG or MetaCyc, so a group may be only a fragment of its pathway.

1. ATP:L-aspartate 4-phosphotransferase (rxn00337_c0), EC 2.7.2.4
   ATP + L-Aspartate <-> ADP + 4-Phospho-L-aspartate  (cytosol)
   Genes: ASN_RS17450

2. L-Aspartate-4-semialdehyde:NADP+ oxidoreductase (phosphorylating) (rxn01643_c0), EC 1.2.1.11
   NADPH + H+ + 4-Phospho-L-aspartate -> NADP + Phosphate + L-Aspartate4-semialdehyde  (cytosol)
   Genes: ASN_RS06915

3. L-Homoserine:NAD+ oxidoreductase (rxn01301_c0), EC 1.1.1.3
   NAD + L-Homoserine <-> NADH + H+ + L-Aspartate4-semialdehyde  (cytosol)
   Genes: ASN_RS04290

4. L-Homoserine:NADP+ oxidoreductase (rxn01302_c0), EC 1.1.1.3
   NADP + L-Homoserine <-> NADPH + H+ + L-Aspartate4-semialdehyde  (cytosol)
   Genes: ASN_RS04290

5. ATP:(R)-glycerate 3-phosphotransferase (rxn01102_c0), EC 2.7.1.31
   ATP + Glycerate <-> ADP + H+ + 3-Phosphoglycerate  (cytosol)
   Genes: ASN_RS06545

6. 3-Phospho-D-glycerate:NAD+ 2-oxidoreductase (rxn01101_c0), EC 1.1.1.95
   NAD + 3-Phosphoglycerate <-> NADH + H+ + 3-Phosphonooxypyruvate  (cytosol)
   Genes: ASN_RS00865 and ASN_RS16065 and ASN_RS11670 and serA [ASN_RS17100] and ASN_RS12665

7. 3-Phosphoserine:2-oxoglutarate aminotransferase (rxn02914_c0), EC 2.6.1.52
   2-Oxoglutarate + phosphoserine <-> L-Glutamate + 3-Phosphonooxypyruvate  (cytosol)
   Genes: ASN_RS06955

8. ATP:L-homoserine O-phosphotransferase (rxn01300_c0), EC 2.7.1.39
   ATP + L-Homoserine <-> ADP + H+ + O-Phospho-L-homoserine  (cytosol)
   Genes: ASN_RS02925

9. O-phospho-L-homoserine phosphate-lyase (adding water;L-threonine-forming) (rxn01069_c0), EC 4.2.3.1, 4.2.99.2
   H2O + O-Phospho-L-homoserine -> Phosphate + L-Threonine  (cytosol)
   Genes: thrC [ASN_RS14015]

10. L-threonine ammonia-lyase (2-oxobutanoate-forming) (rxn00737_c0), EC 4.3.1.19
   L-Threonine -> NH3 + 2-Oxobutyrate  (cytosol)
   Genes: ASN_RS00440

11. L-threonine acetaldehyde-lyase (glycine-forming) (rxn00541_c0), EC 4.1.2.5
   L-Threonine <-> Glycine + Acetaldehyde  (cytosol)
   Genes: ASN_RS09075 and ASN_RS04085

12. 5,10-Methylenetetrahydrofolate:glycine hydroxymethyltransferase (rxn00692_c0), EC 2.1.2.1
   H2O + Glycine + 5-10-Methylenetetrahydrofolate <-> L-Serine + Tetrahydrofolate  (cytosol)
   Genes: glyA [ASN_RS02675]

13. L-Serine:pyruvate aminotransferase (rxn00422_c0), EC 2.6.1.51
   Pyruvate + L-Serine <-> L-Alanine + Hydroxypyruvate  (cytosol)
   Genes: ASN_RS16555 and ASN_RS11120

14. L-serine hydro-lyase [adding 1-C-(indol-3-yl)glycerol 3-phosphate; L-tryptophan and glyceraldehyde-3-phosphate-forming] (rxn01964_c0), EC 4.2.1.20
   L-Serine + Indoleglycerol phosphate -> H2O + L-Tryptophan + Glyceraldehyde3-phosphate  (cytosol)
   Genes: trpA [ASN_RS08485] and trpB [ASN_RS08480]

15. S-aminomethyldihydrolipoylprotein:(6S)-tetrahydrofolate aminomethyltransferase (ammonia-forming) (rxn06600_c0), EC 2.1.2.10
   Tetrahydrofolate + S-Aminomethyldihydrolipoylprotein -> NH3 + 5-10-Methylenetetrahydrofolate + Dihydrolipolprotein  (cytosol)
   Genes: gcvH [ASN_RS04665] and gcvT [ASN_RS04670]

16. dihydrolipoylprotein:NAD+ oxidoreductase (rxn06493_c0), EC 1.8.1.4
   NAD + Dihydrolipolprotein <-> NADH + H+ + Lipoylprotein  (cytosol)
   Genes: (gcvH [ASN_RS04665] and gcvP [ASN_RS04660]) or gcvH [ASN_RS04665]

17. glycine:lipoylprotein oxidoreductase (decarboxylating and acceptor-aminomethylating) (rxn06377_c0), EC 1.4.4.2
   Glycine + H+ + Lipoylprotein -> CO2 + S-Aminomethyldihydrolipoylprotein  (cytosol)
   Genes: gcvP [ASN_RS04660]

18. glycine:oxygen oxidoreductase (deaminating) (rxn00269_c0), EC 1.4.3.19, 1.4.3.2, 1.4.3.3
   H2O + O2 + Glycine -> NH3 + H2O2 + Glyoxalate  (cytosol)
   Genes: thiO [ASN_RS17595]

19. Succinyl-CoA:glycine C-succinyl-transferase(decarboxylating) (rxn00599_c0), EC 2.3.1.37
   Glycine + H+ + Succinyl-CoA -> CoA + CO2 + 5-Aminolevulinate  (cytosol)
   Genes: hemA [ASN_RS06850]

20. O-phospho-L-serine phosphohydrolase (rxn00420_c0), EC 3.1.3.3
   H2O + phosphoserine -> Phosphate + L-Serine  (cytosol)
   Genes: serB [ASN_RS02595] and ASN_RS02560